Cardiolipin Biosynthesis CL(18:2(9Z,12Z)/16:0/16:1(9Z)/20:2(11Z,14Z)) (SMP0216859)

Organism: Homo sapiens
Category: Metabolic

Description:
Cardiolipin (CL) is an important component of the inner mitochondrial membrane where it constitutes about 20% of the total lipid composition. It is essential for the optimal function of numerous enzymes that are involved in mitochondrial energy metabolism (Wikipedia). Cardiolipin biosynthesis occurs mainly in the mitochondria, but there also exists an alternative synthesis route for CDP-diacylglycerol that takes place in the endoplasmic reticulum. This second route may supplement this pathway. All membrane-localized enzymes are coloured dark green in the image. First, dihydroxyacetone phosphate (or glycerone phosphate) from glycolysis is used by the cytosolic enzyme glycerol-3-phosphate dehydrogenase [NAD(+)] to synthesize sn-glycerol 3-phosphate. Second, the mitochondrial outer membrane enzyme glycerol-3-phosphate acyltransferase esterifies an acyl-group to the sn-1 position of sn-glycerol 3-phosphate to form 1-acyl-sn-glycerol 3-phosphate (lysophosphatidic acid or LPA). Third, the enzyme 1-acyl-sn-glycerol-3-phosphate acyltransferase converts LPA into phosphatidic acid (PA or 1,2-diacyl-sn-glycerol 3-phosphate) by esterifying an acyl-group to the sn-2 position of the glycerol backbone. PA is then transferred to the inner mitochondrial membrane to continue cardiolipin synthesis. Fourth, magnesium-dependent phosphatidate cytidylyltransferase catalyzes the conversion of PA into CDP-diacylglycerol. Fifth, CDP-diacylglycerol--glycerol-3-phosphate 3-phosphatidyltransferase synthesizes phosphatidylglycerophosphate (PGP). Sixth, phosphatidylglycerophosphatase and protein-tyrosine phosphatase dephosphorylates PGP to form phosphatidylglycerol (PG). Last, cardiolipin synthase catalyzes the synthesis of cardiolipin by transferring a phosphatidyl group from a second CDP-diacylglycerol to PG. It requires a divalent metal cation cofactor.

References:
PMID 16678169, PMID 21173190, PMID 22409430, PMID 16460752, PMID 24549054, PMID 7772607, PMID 14702039, PMID 17974005